374_genome (pavan-kumar-s/community_modelling): bile acid 7beta-dehydroxylation
Organism: an organism or community that the file does not name
6 reactions and 2 genes.

reaction | equation | compartment | EC | gene rule | PMID
rxn02890_c0: 3alpha-Hydroxy-5beta-cholanate:NAD+ oxidoreductase | NAD + Lithocholate ⇌ H+ + NADH + 3-Oxo-5beta-cholanate | cytosol | 1.1.1.52 | NODE_2_415288_416919 | -
rxn21854_c0: 3,7,12-trioxo-5beta-cholanate dehydrogenase | NAD + Cholate ⇌ H+ + NADH + (5beta,7alpha,12alpha)-7,12-dihydroxy-3-oxocholan-24-oate | cytosol | 1.1.1.52 | NODE_2_415288_416919 | -
rxn41554_c0: 3-dehydro-bile acid Δ4,6-reductase | H+ + NADH + 12alpha-Hydroxy-3-oxochola-4,6-dienoate → NAD + 12-alpha-hydroxy-3 oxochol-4-enoate | cytosol | 1.3.1.116 | NODE_3_192927_191005 | -
rxn45097_c0: 3alpha-hydroxycholanate dehydrogenase (NAD+) utilizing DCA | NAD + Deoxycholate ⇌ H+ + NADH + (5beta,12alpha)-12-hydroxy-3-oxocholan-24-oate | cytosol | 1.1.1.52 | NODE_2_415288_416919 | -
rxn90075_c0: 3-alpha hydroxysteroid dehydrogenase, NAD+ dependent | NAD [cytosol] + Cholate [extracellular space] ⇌ H+ [cytosol] + NADH [cytosol] + (5beta,7alpha,12alpha)-7,12-dihydroxy-3-oxocholan-24-oate [extracellular space] | several | 1.1.1.52 | NODE_2_415288_416919 | -
rxn90081_c0: 3-dehydro-bile acid Δ4,6-reductase | H+ + NADH + 3-oxochol-4,6-dienoate-c0 → NAD + 3-oxochol-4-en-24-oate-c0 | cytosol | 1.3.1.116 | NODE_3_192927_191005 | -

Genes: NODE_2_415288_416919, NODE_3_192927_191005